Transport, periplasmatic in Aggregatibacter aphrophilus W10433
Subsystem of AGORA2 Aggregatibacter aphrophilus W10433, a genome-scale metabolic model of Aggregatibacter aphrophilus W10433, version 2.01. It holds 234 reactions.

1. meso-2,6-Diaminoheptanedioate diffusion extracellular to periplasm (26DAP_Mtex)
   meso-2,6-Diaminoheptanedioate [extracellular space] <-> meso-2,6-Diaminoheptanedioate [periplasm]

2. M-diaminopimelic acid ABC transport, periplasmatic (DAPabcpp)
   meso-2,6-Diaminoheptanedioate [periplasm] + ATP [cytosol] + H2O [cytosol] -> meso-2,6-Diaminoheptanedioate [cytosol] + ADP [cytosol] + H+ [cytosol] + phosphate [cytosol]

3. acetaldehyde diffusion extracellular to periplasm (ACALDtex)
   Acetaldehyde [extracellular space] <-> Acetaldehyde [periplasm]

4. Acetaldehyde Reversible Transport, periplasmatic (ACALDtpp)
   Acetaldehyde [periplasm] <-> Acetaldehyde [cytosol]

5. N-acetyl-D-glucosamine diffusion extracellular to periplasm (ACGAMtex)
   N-acetyl-D-glucosamine [extracellular space] <-> N-acetyl-D-glucosamine [periplasm]

6. N-Acetyl-D-glucosamine transport via PEP:Pyr PTS, periplasmatic (ACGAptspp)
   N-acetyl-D-glucosamine [periplasm] + Phosphoenolpyruvate [cytosol] -> N-acetyl-D-glucosamine 6-phosphate(2-) [cytosol] + Pyruvate [cytosol]

7. acetate diffusion extracellular to periplasm (ACtex)
   Acetate [extracellular space] <-> Acetate [periplasm]

8. acetate transporter, periplasmatic (ACtrpp)
   Acetate [periplasm] <-> Acetate [cytosol]

9. Adenosylcobalamin diffusion extracellular to periplasm (ADOCBLtex)
   Adenosylcobalamin [extracellular space] <-> Adenosylcobalamin [periplasm]

10. Adenosylcobalamin transport via ABC system, periplasmatic (ADOCBLabcpp)
   Adenosylcobalamin [periplasm] + ATP [cytosol] + H2O [cytosol] -> Adenosylcobalamin [cytosol] + ADP [cytosol] + H+ [cytosol] + phosphate [cytosol]

11. 2-Oxoglutarate diffusion extracellular to periplasm (AKGtex)
   2-Oxoglutarate [extracellular space] <-> 2-Oxoglutarate [periplasm]

12. 2-oxoglutarate reversible transport via symport, periplasmatic (AKGt2rpp)
   2-Oxoglutarate [periplasm] + H+ [periplasm] <-> 2-Oxoglutarate [cytosol] + H+ [cytosol]

13. L-alanyl-L-aspartate diffusion extracellular to periplasm (ALAASPtex)
   L-alanyl-L-aspartate [extracellular space] <-> L-alanyl-L-aspartate [periplasm]

14. L-alanyl-L-aspartate transport via ABC system, periplasmatic (ALAASPabcpp)
   L-alanyl-L-aspartate [periplasm] + ATP [cytosol] + H2O [cytosol] -> ADP [cytosol] + L-alanyl-L-aspartate [cytosol] + H+ [cytosol] + phosphate [cytosol]

15. L-alanyl-L-glutamine diffusion extracellular to periplasm (ALAGLNtex)
   L-alanyl-L-glutamine [extracellular space] <-> L-alanyl-L-glutamine [periplasm]

16. L-alanyl-L-glutamine transport via ABC system, periplasmatic (ALAGLNabcpp)
   L-alanyl-L-glutamine [periplasm] + ATP [cytosol] + H2O [cytosol] -> ADP [cytosol] + L-alanyl-L-glutamine [cytosol] + H+ [cytosol] + phosphate [cytosol]

17. L-alanyl-L-glutamate diffusion extracellular to periplasm (ALAGLUtex)
   L-alanyl-L-glutamate [extracellular space] <-> L-alanyl-L-glutamate [periplasm]

18. L-alanyl-L-glutamate transport via ABC system, periplasmatic (ALAGLUabcpp)
   L-alanyl-L-glutamate [periplasm] + ATP [cytosol] + H2O [cytosol] -> ADP [cytosol] + L-alanyl-L-glutamate [cytosol] + H+ [cytosol] + phosphate [cytosol]

19. L-alanylglycine diffusion extracellular to periplasm (ALAGLYtex)
   L-alanylglycine [extracellular space] <-> L-alanylglycine [periplasm]

20. L-alanylglycine transport via ABC system, periplasmatic (ALAGLYabcpp)
   L-alanylglycine [periplasm] + ATP [cytosol] + H2O [cytosol] -> ADP [cytosol] + L-alanylglycine [cytosol] + H+ [cytosol] + phosphate [cytosol]

21. L-alanyl-L-histidine diffusion extracellular to periplasm (ALAHIStex)
   L-alanyl-L-histidine [extracellular space] <-> L-alanyl-L-histidine [periplasm]

22. L-alanyl-L-histidine transport via ABC system, periplasmatic (ALAHISabcpp)
   L-alanyl-L-histidine [periplasm] + ATP [cytosol] + H2O [cytosol] -> ADP [cytosol] + L-alanyl-L-histidine [cytosol] + H+ [cytosol] + phosphate [cytosol]

23. L-alanyl-L-leucine diffusion extracellular to periplasm (ALALEUtex)
   L-alanyl-L-leucine [extracellular space] <-> L-alanyl-L-leucine [periplasm]

24. L-alanyl-L-leucine transport via ABC system, periplasmatic (ALALEUabcpp)
   L-alanyl-L-leucine [periplasm] + ATP [cytosol] + H2O [cytosol] -> ADP [cytosol] + L-alanyl-L-leucine [cytosol] + H+ [cytosol] + phosphate [cytosol]

25. L-alanyl-L-threonine diffusion extracellular to periplasm (ALATHRtex)
   L-alanyl-L-threonine [extracellular space] <-> L-alanyl-L-threonine [periplasm]

26. L-alanyl-L-threonine transport via ABC system, periplasmatic (ALATHRabcpp)
   L-alanyl-L-threonine [periplasm] + ATP [cytosol] + H2O [cytosol] -> ADP [cytosol] + L-alanyl-L-threonine [cytosol] + H+ [cytosol] + phosphate [cytosol]

27. L-alanine diffusion extracellular to periplasm (ALA_Ltex)
   L-alanine [extracellular space] <-> L-alanine [periplasm]

28. L-Alanine Reversible Transport via Proton Symport, periplasmatic (ALAt2rpp)
   L-alanine [periplasm] + H+ [periplasm] <-> L-alanine [cytosol] + H+ [cytosol]

29. Arbutin diffusion extracellular to periplasm (ARBTtex)
   Arbutin [extracellular space] <-> Arbutin [periplasm]

30. arbutin transport via PEP:Pyr PTS, periplasmatic (ARBTptspp)
   Arbutin [periplasm] + Phosphoenolpyruvate [cytosol] -> Arbutin 6-phosphate [cytosol] + Pyruvate [cytosol]

31. L-arginine diffusion extracellular to periplasm (ARG_Ltex)
   L-arginine [extracellular space] <-> L-arginine [periplasm]

32. L-arginine transport via ABC system, periplasmatic (ARGabcpp), EC 3.6.3.21
   L-arginine [periplasm] + ATP [cytosol] + H2O [cytosol] -> ADP [cytosol] + L-arginine [cytosol] + H+ [cytosol] + phosphate [cytosol]

33. Y+Lat2 Utilized Transport, periplasmatic (r1667pp)
   L-arginine [periplasm] + Ornithine [cytosol] <-> L-arginine [cytosol] + Ornithine [periplasm]

34. Ornithine diffusion extracellular to periplasm (ORNtex)
   Ornithine [extracellular space] <-> Ornithine [periplasm]

35. L-asparagine diffusion extracellular to periplasm (ASN_Ltex)
   L-asparagine [extracellular space] <-> L-asparagine [periplasm]

36. L-asparagine reversible transport via proton symport, periplasmatic (ASNt2rpp)
   L-asparagine [periplasm] + H+ [periplasm] <-> L-asparagine [cytosol] + H+ [cytosol]

37. L-aspartate diffusion extracellular to periplasm (ASP_Ltex)
   L-aspartate [extracellular space] <-> L-aspartate [periplasm]

38. L-asparate transport via proton symport (3 H), periplasmatic (ASPt2_3pp)
   L-aspartate [periplasm] + 3 H+ [periplasm] -> L-aspartate [cytosol] + 3 H+ [cytosol]

39. L-aspartate transport in via proton symport, periplasmatic (ASPt2pp)
   L-aspartate [periplasm] + H+ [periplasm] -> L-aspartate [cytosol] + H+ [cytosol]

40. calcium(2+) diffusion extracellular to periplasm (CA2tex), EC 3.6.3.8
   calcium(2+) [extracellular space] <-> calcium(2+) [periplasm]

41. Calcium transport via proton antiport, irreversible, periplasmatic (CAt4ipp)
   calcium(2+) [periplasm] + H+ [cytosol] -> calcium(2+) [cytosol] + H+ [periplasm]

42. Cob(I)alamin diffusion extracellular to periplasm (CBL1tex)
   Cob(I)alamin [extracellular space] <-> Cob(I)alamin [periplasm]

43. Cob(1)alamin transport via ABC system, periplasmatic (CBL1abcpp), EC 3.6.3.33
   ATP [cytosol] + Cob(I)alamin [periplasm] + H2O [cytosol] -> ADP [cytosol] + Cob(I)alamin [cytosol] + H+ [cytosol] + phosphate [cytosol]

44. Cob(II)alamin diffusion extracellular to periplasm (CBL2tex)
   Cob(II)alamin [extracellular space] <-> Cob(II)alamin [periplasm]

45. Cob(II)alamin transport via ABC system, periplasmatic (CBL2abcpp)
   ATP [cytosol] + Cob(II)alamin [periplasm] + H2O [cytosol] -> ADP [cytosol] + Cob(II)alamin [cytosol] + H+ [cytosol] + phosphate [cytosol]

46. Cadmium diffusion extracellular to periplasm (CD2tex)
   Cadmium [extracellular space] <-> Cadmium [periplasm]

47. cadmium transport out via antiport, reversible, periplasmatic (CD2t6rpp)
   Cadmium [cytosol] + H+ [periplasm] + potassium [periplasm] <-> Cadmium [periplasm] + H+ [cytosol] + potassium [cytosol]

48. potassium transport via uniport reversible (facilitated diffusion), periplasmatic (Kt1rpp)
   potassium [periplasm] <-> potassium [cytosol]

49. potassium proton antiporter irreversible, periplasmatic (Kt3pp)
   H+ [periplasm] + potassium [cytosol] -> H+ [cytosol] + potassium [periplasm]

50. potassium diffusion extracellular to periplasm (Ktex)
   potassium [extracellular space] <-> potassium [periplasm]

51. ZN2t4, periplasmatic (ZN2t4pp)
   H+ [periplasm] + potassium [periplasm] + Zinc [cytosol] <-> H+ [cytosol] + potassium [cytosol] + Zinc [periplasm]

52. Zinc diffusion extracellular to periplasm (ZN2tex)
   Zinc [extracellular space] <-> Zinc [periplasm]

53. zinc transport via ABC system, periplasmatic (ZNabcpp), EC 3.6.3.5
   ATP [cytosol] + H2O [cytosol] + Zinc [periplasm] -> ADP [cytosol] + H+ [cytosol] + phosphate [cytosol] + Zinc [cytosol]

54. L-cysteinylglycine diffusion extracellular to periplasm (CGLYtex)
   L-cysteinylglycine [extracellular space] <-> L-cysteinylglycine [periplasm]

55. L-cysteinylglycine transport via ABC system, periplasmatic (CGLYabcpp)
   ATP [cytosol] + L-cysteinylglycine [periplasm] + H2O [cytosol] -> ADP [cytosol] + L-cysteinylglycine [cytosol] + H+ [cytosol] + phosphate [cytosol]

56. Choline diffusion extracellular to periplasm (CHOLtex)
   Choline [extracellular space] <-> Choline [periplasm]

57. choline transport via proton symport, reversible, periplasmatic (CHLt2rpp)
   Choline [periplasm] + H+ [periplasm] <-> Choline [cytosol] + H+ [cytosol]

58. Citrate diffusion extracellular to periplasm (CITtex)
   Citrate [extracellular space] <-> Citrate [periplasm]

59. iron (III) dicitrate transport via ABC system, periplasmatic (FEDCabcpp)
   ATP [cytosol] + 2 Citrate [periplasm] + Fe3+ [periplasm] + H2O [cytosol] -> ADP [cytosol] + 2 Citrate [cytosol] + Fe3+ [cytosol] + H+ [cytosol] + phosphate [cytosol]

60. Chloride diffusion extracellular to periplasm (CLtex)
   Chloride [extracellular space] <-> Chloride [periplasm]

61. Major Facilitator(MFS) TCDB:2.A.1.14.6, periplasmatic (r2137pp)
   Chloride [periplasm] <-> Chloride [cytosol]

62. carbon dioxide diffusion extracellular to periplasm (CO2tex)
   CO2 [extracellular space] <-> CO2 [periplasm]

63. CO2 Transporter via Diffusion, periplasmatic (CO2tpp)
   CO2 [periplasm] <-> CO2 [cytosol]

64. Co2+ diffusion extracellular to periplasm (COBALT2tex)
   Co2+ [extracellular space] <-> Co2+ [periplasm]

65. cobalt transport in/out via permease (no H+), periplasmatic (COBALTt5pp)
   Co2+ [cytosol] <-> Co2+ [periplasm]

66. Cu2+ diffusion extracellular to periplasm (CU2tex)
   Cu2+ [extracellular space] <-> Cu2+ [periplasm]

67. Copper transport via ABC system, periplasmatic (Cuabcpp)
   ATP [cytosol] + Cu2+ [periplasm] + H2O [cytosol] -> ADP [cytosol] + Cu2+ [cytosol] + H+ [cytosol] + phosphate [cytosol]

68. Copper export via ATPase, periplasmatic (Cut1pp)
   ATP [cytosol] + Cu2+ [cytosol] + H2O [cytosol] -> ADP [cytosol] + Cu2+ [periplasm] + H+ [cytosol] + phosphate [cytosol]

69. ethanol diffusion extracellular to periplasm (ETOHtex)
   Ethanol [extracellular space] <-> Ethanol [periplasm]

70. ethanol reversible transport via proton symport, periplasmatic (ETOHt2rpp)
   Ethanol [periplasm] + H+ [periplasm] <-> Ethanol [cytosol] + H+ [cytosol]

71. Fe2+ diffusion extracellular to periplasm (FE2tex)
   Fe2+ [extracellular space] <-> Fe2+ [periplasm]

72. iron (II) transport via ABC system, periplasmatic (FE2abcpp)
   ATP [cytosol] + Fe2+ [periplasm] + H2O [cytosol] -> ADP [cytosol] + Fe2+ [cytosol] + H+ [cytosol] + phosphate [cytosol]

73. Fe3+ diffusion extracellular to periplasm (FE3tex)
   Fe3+ [extracellular space] <-> Fe3+ [periplasm]

74. iron (III) transport via ABC system, periplasmatic (FE3abcpp), EC 3.6.3.30
   ATP [cytosol] + Fe3+ [periplasm] + H2O [cytosol] -> ADP [cytosol] + Fe3+ [cytosol] + H+ [cytosol] + phosphate [cytosol]

75. Folate diffusion extracellular to periplasm (FOLtex)
   Folate [extracellular space] <-> Folate [periplasm]

76. FOLt, periplasmatic (FOLtpp)
   Folate [periplasm] + H+ [periplasm] <-> Folate [cytosol] + H+ [cytosol]

77. Formate diffusion extracellular to periplasm (FORtex)
   Formate [extracellular space] <-> Formate [periplasm]

78. formate transport in via proton symport, periplasmatic (FORt2rpp)
   Formate [periplasm] + H+ [periplasm] <-> Formate [cytosol] + H+ [cytosol]

79. D-Fructose diffusion extracellular to periplasm (FRUtex)
   D-Fructose [extracellular space] <-> D-Fructose [periplasm]

80. D-fructose transport via PEP:Pyr PTS, periplasmatic (FRUptspp)
   D-Fructose [periplasm] + Phosphoenolpyruvate [cytosol] -> D-Fructose 1-phosphate [cytosol] + Pyruvate [cytosol]

81. Fumarate diffusion extracellular to periplasm (FUMtex)
   Fumarate [extracellular space] <-> Fumarate [periplasm]

82. fumarate reversible transport via symport, periplasmatic (FUMt2rpp)
   Fumarate [periplasm] + H+ [periplasm] <-> Fumarate [cytosol] + H+ [cytosol]

83. galactitol diffusion extracellular to periplasm (GALTtex)
   galactitol [extracellular space] <-> galactitol [periplasm]

84. Galactitol transport via PEP:Pyr PTS, periplasmatic (GALTptspp)
   galactitol [periplasm] + Phosphoenolpyruvate [cytosol] -> Galactitol 1-phosphate [cytosol] + Pyruvate [cytosol]

85. D-Galactose diffusion extracellular to periplasm (GALtex)
   D-Galactose [extracellular space] <-> D-Galactose [periplasm]

86. D-galactose transport via ABC system, periplasmatic (GALabcpp), EC 3.6.3.17
   ATP [cytosol] + D-Galactose [periplasm] + H2O [cytosol] -> ADP [cytosol] + D-Galactose [cytosol] + H+ [cytosol] + phosphate [cytosol]

87. D-Glucosamine diffusion extracellular to periplasm (GAMtex)
   D-Glucosamine [extracellular space] <-> D-Glucosamine [periplasm]

88. D-glucosamine transport via PEP:Pyr PTS, periplasmatic (GAMptspp)
   D-Glucosamine [periplasm] + Phosphoenolpyruvate [cytosol] -> D-Glucosamine 6-phosphate [cytosol] + Pyruvate [cytosol]

89. D-glucose diffusion extracellular to periplasm (GLC_Dtex)
   D-glucose [extracellular space] <-> D-glucose [periplasm]

90. D-glucose transport via ABC system, periplasmatic (GLCabcpp), EC 3.6.3.17
   ATP [cytosol] + D-glucose [periplasm] + H2O [cytosol] -> ADP [cytosol] + D-glucose [cytosol] + H+ [cytosol] + phosphate [cytosol]

91. D-glucose transport via PEP:Pyr PTS, periplasmatic (GLCptspp)
   D-glucose [periplasm] + Phosphoenolpyruvate [cytosol] -> D-Glucose 6-phosphate [cytosol] + Pyruvate [cytosol]

92. L-glutamate diffusion extracellular to periplasm (GLU_Ltex)
   L-glutamate [extracellular space] <-> L-glutamate [periplasm]

93. Na+/glutamate symport (reversible), periplasmatic (GLUt4rpp)
   L-glutamate [periplasm] + Sodium [periplasm] <-> L-glutamate [cytosol] + Sodium [cytosol]

94. Glycyl-L-asparagine diffusion extracellular to periplasm (GLYASNtex)
   Glycyl-L-asparagine [extracellular space] <-> Glycyl-L-asparagine [periplasm]

95. Glycyl-L-asparagine transport via ABC system, periplasmatic (GLYASNabcpp)
   ATP [cytosol] + Glycyl-L-asparagine [periplasm] + H2O [cytosol] -> ADP [cytosol] + Glycyl-L-asparagine [cytosol] + H+ [cytosol] + phosphate [cytosol]

96. Glycyl-L-aspartate diffusion extracellular to periplasm (GLYASPtex)
   Glycyl-L-aspartate [extracellular space] <-> Glycyl-L-aspartate [periplasm]

97. Glycyl-L-aspartate transport via ABC system, periplasmatic (GLYASPabcpp)
   ATP [cytosol] + Glycyl-L-aspartate [periplasm] + H2O [cytosol] -> ADP [cytosol] + Glycyl-L-aspartate [cytosol] + H+ [cytosol] + phosphate [cytosol]

98. Glycerol 3-phosphate diffusion extracellular to periplasm (GLYC3Ptex)
   Glycerol 3-phosphate [extracellular space] <-> Glycerol 3-phosphate [periplasm]

99. glycerol-3-phosphate transport in via proton symport, periplasmatic (GLYC3Ptpp)
   Glycerol 3-phosphate [periplasm] + H+ [periplasm] <-> Glycerol 3-phosphate [cytosol] + H+ [cytosol]

100. Gly-Cys diffusion extracellular to periplasm (GLYCYStex)
   Gly-Cys [extracellular space] <-> Gly-Cys [periplasm]

101. Gly-Cys ABC transporter, periplasmatic (GLYCYSabcpp)
   ATP [cytosol] + Gly-Cys [periplasm] + H2O [cytosol] -> ADP [cytosol] + Gly-Cys [cytosol] + H+ [cytosol] + phosphate [cytosol]

102. Glycerol diffusion extracellular to periplasm (GLYCtex)
   Glycerol [extracellular space] <-> Glycerol [periplasm]

103. Glycerol Transport via Channel, periplasmatic (GLYCtpp)
   Glycerol [cytosol] <-> Glycerol [periplasm]

104. Glycyl-L-glutamine diffusion extracellular to periplasm (GLYGLNtex)
   Glycyl-L-glutamine [extracellular space] <-> Glycyl-L-glutamine [periplasm]

105. Glycyl-L-glutamine transport via ABC system, periplasmatic (GLYGLNabcpp)
   ATP [cytosol] + Glycyl-L-glutamine [periplasm] + H2O [cytosol] -> ADP [cytosol] + Glycyl-L-glutamine [cytosol] + H+ [cytosol] + phosphate [cytosol]

106. Glycyl-L-glutamate diffusion extracellular to periplasm (GLYGLUtex)
   Glycyl-L-glutamate [extracellular space] <-> Glycyl-L-glutamate [periplasm]

107. Glycyl-L-glutamate transport via ABC system, periplasmatic (GLYGLUabcpp)
   ATP [cytosol] + Glycyl-L-glutamate [periplasm] + H2O [cytosol] -> ADP [cytosol] + Glycyl-L-glutamate [cytosol] + H+ [cytosol] + phosphate [cytosol]

108. Glycylleucine diffusion extracellular to periplasm (GLYLEUtex)
   Glycylleucine [extracellular space] <-> Glycylleucine [periplasm]

109. Transport of Glycylleucine by the Apical Pept1 Amino Acid Transporters, periplasmatic (GLYLEUPEPT1tcpp)
   Glycylleucine [periplasm] + H+ [periplasm] -> Glycylleucine [cytosol] + H+ [cytosol]

110. Glycyl-L-methionine diffusion extracellular to periplasm (GLYMETtex)
   Glycyl-L-methionine [extracellular space] <-> Glycyl-L-methionine [periplasm]

111. Glycyl-L-methionine transport via ABC system, periplasmatic (GLYMETabcpp)
   ATP [cytosol] + Glycyl-L-methionine [periplasm] + H2O [cytosol] -> ADP [cytosol] + Glycyl-L-methionine [cytosol] + H+ [cytosol] + phosphate [cytosol]

112. Glycylphenylalanine diffusion extracellular to periplasm (GLYPHEtex)
   Glycylphenylalanine [extracellular space] <-> Glycylphenylalanine [periplasm]

113. Glycyl-L-phenylalanine transport via ABC system, periplasmatic (GLYPHEabcpp)
   ATP [cytosol] + Glycylphenylalanine [periplasm] + H2O [cytosol] -> ADP [cytosol] + Glycylphenylalanine [cytosol] + H+ [cytosol] + phosphate [cytosol]

114. Glycylproline diffusion extracellular to periplasm (GLYPROtex)
   Glycylproline [extracellular space] <-> Glycylproline [periplasm]

115. Glycyl-L-proline transport via ABC system, periplasmatic (GLYPROabcpp)
   ATP [cytosol] + Glycylproline [periplasm] + H2O [cytosol] -> ADP [cytosol] + Glycylproline [cytosol] + H+ [cytosol] + phosphate [cytosol]

116. Glycyl-L-tyrosine diffusion extracellular to periplasm (GLYTYRtex)
   Glycyl-L-tyrosine [extracellular space] <-> Glycyl-L-tyrosine [periplasm]

117. Glycyl-L-tyrosine transport via ABC system, periplasmatic (GLYTYRabcpp)
   ATP [cytosol] + Glycyl-L-tyrosine [periplasm] + H2O [cytosol] -> ADP [cytosol] + Glycyl-L-tyrosine [cytosol] + H+ [cytosol] + phosphate [cytosol]

118. Water diffusion extracellular to periplasm (H2Otex)
   H2O [extracellular space] <-> H2O [periplasm]

119. H2O Transport via Diffusion, periplasmatic (H2Otpp)
   H2O [periplasm] <-> H2O [cytosol]

120. Hexadecanoate (n-C16:0) diffusion extracellular to periplasm (HDCAtex)
   Hexadecanoate (n-C16:0) [extracellular space] <-> Hexadecanoate (n-C16:0) [periplasm]

121. Hexadecanoate transport via proton symport, periplasmatic (HDCAt2pp)
   H+ [periplasm] + Hexadecanoate (n-C16:0) [periplasm] -> H+ [cytosol] + Hexadecanoate (n-C16:0) [cytosol]

122. Hypoxanthine diffusion extracellular to periplasm (HXANtex)
   Hypoxanthine [extracellular space] <-> Hypoxanthine [periplasm]

123. Hypoxanthine Transport, periplasmatic (HYXNtpp)
   Hypoxanthine [periplasm] <-> Hypoxanthine [cytosol]

124. proton diffusion extracellular to periplasm (Htex)
   H+ [extracellular space] <-> H+ [periplasm]

125. L-isoleucine diffusion extracellular to periplasm (ILE_Ltex)
   L-isoleucine [extracellular space] <-> L-isoleucine [periplasm]

126. L-isoleucine reversible transport via proton symport, periplasmatic (ILEt2rpp)
   H+ [periplasm] + L-isoleucine [periplasm] <-> H+ [cytosol] + L-isoleucine [cytosol]

127. Indole diffusion extracellular to periplasm (INDOLEtex)
   Indole [extracellular space] <-> Indole [periplasm]

128. Indole transport via proton symport, reversible, periplasmatic (INDOLEt2rpp)
   H+ [periplasm] + Indole [periplasm] <-> H+ [cytosol] + Indole [cytosol]

129. D-lactate diffusion extracellular to periplasm (LAC_Dtex)
   D-lactate [extracellular space] <-> D-lactate [periplasm]

130. D-Lactate Transport via Proton Symport, periplasmatic (D_LACt2pp)
   H+ [periplasm] + D-lactate [periplasm] <-> H+ [cytosol] + D-lactate [cytosol]

131. L-lactate diffusion extracellular to periplasm (LAC_Ltex)
   L-lactate [extracellular space] <-> L-lactate [periplasm]

132. L-Lactate Reversible Transport via Proton Symport, periplasmatic (L_LACt2rpp)
   H+ [periplasm] + L-lactate [periplasm] <-> H+ [cytosol] + L-lactate [cytosol]

133. Lactose diffusion extracellular to periplasm (LCTStex)
   Lactose [extracellular space] <-> Lactose [periplasm]

134. lactose transport via ABC system (import), periplasmatic (LCTSabcpp)
   ATP [cytosol] + H2O [cytosol] + Lactose [periplasm] -> ADP [cytosol] + H+ [cytosol] + Lactose [cytosol] + phosphate [cytosol]

135. Lactose transport via proton symport, periplasmatic (LCTStpp)
   H+ [periplasm] + Lactose [periplasm] <-> H+ [cytosol] + Lactose [cytosol]

136. L-leucine diffusion extracellular to periplasm (LEU_Ltex)
   L-leucine [extracellular space] <-> L-leucine [periplasm]

137. L-leucine reversible transport via proton symport, periplasmatic (LEUt2rpp)
   H+ [periplasm] + L-leucine [periplasm] <-> H+ [cytosol] + L-leucine [cytosol]

138. Maltohexaose diffusion extracellular to periplasm (MALTHXtex)
   Maltohexaose [extracellular space] <-> Maltohexaose [periplasm]

139. maltohexaose transport via ABC system, periplasmatic (MALTHXabcpp)
   ATP [cytosol] + H2O [cytosol] + Maltohexaose [periplasm] -> ADP [cytosol] + H+ [cytosol] + Maltohexaose [cytosol] + phosphate [cytosol]

140. maltotriose diffusion extracellular to periplasm (MALTTRtex)
   maltotriose [extracellular space] <-> maltotriose [periplasm]

141. Maltotriose transport via ABC system, periplasmatic (MALTTRabcpp), EC 3.6.3
   ATP [cytosol] + H2O [cytosol] + maltotriose [periplasm] -> ADP [cytosol] + H+ [cytosol] + maltotriose [cytosol] + phosphate [cytosol]

142. Maltose diffusion extracellular to periplasm (MALTtex)
   Maltose [extracellular space] <-> Maltose [periplasm]

143. maltose transport via ABC system, periplasmatic (MALTabcpp), EC 3.6.3.19
   ATP [cytosol] + H2O [cytosol] + Maltose [periplasm] -> ADP [cytosol] + H+ [cytosol] + Maltose [cytosol] + phosphate [cytosol]

144. maltose transport via PEP:Pyr PTS, periplasmatic (MALTptspp)
   Maltose [periplasm] + Phosphoenolpyruvate [cytosol] -> Maltose 6-phosphate [cytosol] + Pyruvate [cytosol]

145. (S)-malate(2-) diffusion extracellular to periplasm (MAL_Ltex)
   L-malate [extracellular space] <-> L-malate [periplasm]

146. na1[c]/malate symporter, periplasmatic (MALNAtpp)
   L-malate [periplasm] + Sodium [periplasm] <-> L-malate [cytosol] + Sodium [cytosol]

147. L-malate reversible transport via proton symport, periplasmatic (MALt2rpp)
   H+ [periplasm] + L-malate [periplasm] <-> H+ [cytosol] + L-malate [cytosol]

148. D-Mannose diffusion extracellular to periplasm (MANtex)
   D-Mannose [extracellular space] <-> D-Mannose [periplasm]

149. mannose transport via ABC transporter, periplasmatic (MANabcpp)
   ATP [cytosol] + H2O [cytosol] + D-Mannose [periplasm] -> ADP [cytosol] + H+ [cytosol] + D-Mannose [cytosol] + phosphate [cytosol]

150. D-mannose transport via PEP:Pyr PTS, periplasmatic (MANptspp)
   D-Mannose [periplasm] + Phosphoenolpyruvate [cytosol] -> D-Mannose 6-phosphate [cytosol] + Pyruvate [cytosol]

151. L-methionyl-L-alanine diffusion extracellular to periplasm (METALAtex)
   L-methionyl-L-alanine [extracellular space] <-> L-methionyl-L-alanine [periplasm]

152. L-methionyl-L-alanine transport via ABC system, periplasmatic (METALAabcpp)
   ATP [cytosol] + H2O [cytosol] + L-methionyl-L-alanine [periplasm] -> ADP [cytosol] + H+ [cytosol] + L-methionyl-L-alanine [cytosol] + phosphate [cytosol]

153. L-methionine-R-sulfoxide diffusion extracellular to periplasm (METSOX_R_Ltex)
   L-methionine-R-sulfoxide [extracellular space] <-> L-methionine-R-sulfoxide [periplasm]

154. L-methionine R-oxide transport via ABC system, periplasmatic (METSOX2abcpp)
   ATP [cytosol] + H2O [cytosol] + L-methionine-R-sulfoxide [periplasm] -> ADP [cytosol] + H+ [cytosol] + L-methionine-R-sulfoxide [cytosol] + phosphate [cytosol]

155. L-Methionine Sulfoxide diffusion extracellular to periplasm (METSOX_S_Ltex)
   L-Methionine Sulfoxide [extracellular space] <-> L-Methionine Sulfoxide [periplasm]

156. L-methionine S-oxide transport via ABC system, periplasmatic (METSOX1abcpp)
   ATP [cytosol] + H2O [cytosol] + L-Methionine Sulfoxide [periplasm] -> ADP [cytosol] + H+ [cytosol] + L-Methionine Sulfoxide [cytosol] + phosphate [cytosol]

157. D-Methionine diffusion extracellular to periplasm (MET_Dtex)
   D-Methionine [extracellular space] <-> D-Methionine [periplasm]

158. D-methionine transport via ABC system, periplasmatic (METDabcpp)
   ATP [cytosol] + H2O [cytosol] + D-Methionine [periplasm] -> ADP [cytosol] + H+ [cytosol] + D-Methionine [cytosol] + phosphate [cytosol]

159. L-methionine diffusion extracellular to periplasm (MET_Ltex)
   L-methionine [extracellular space] <-> L-methionine [periplasm]

160. L-methionine transport via ABC system, periplasmatic (METabcpp)
   ATP [cytosol] + H2O [cytosol] + L-methionine [periplasm] -> ADP [cytosol] + H+ [cytosol] + L-methionine [cytosol] + phosphate [cytosol]

161. magnesium diffusion extracellular to periplasm (MG2tex)
   magnesium [extracellular space] <-> magnesium [periplasm]

162. magnesium transport via ABC system, periplasmatic (MG2abcpp)
   ATP [cytosol] + H2O [cytosol] + magnesium [periplasm] -> ADP [cytosol] + H+ [cytosol] + magnesium [cytosol] + phosphate [cytosol]

163. magnesium transport in/out via permease (no H+), periplasmatic (MGt5pp)
   magnesium [cytosol] <-> magnesium [periplasm]

164. Mn2+ diffusion extracellular to periplasm (MN2tex)
   Mn2+ [extracellular space] <-> Mn2+ [periplasm]

165. manganese transport via ABC system, periplasmatic (MNabcpp)
   ATP [cytosol] + H2O [cytosol] + Mn2+ [periplasm] -> ADP [cytosol] + H+ [cytosol] + Mn2+ [cytosol] + phosphate [cytosol]

166. D-Mannitol diffusion extracellular to periplasm (MNLtex)
   D-Mannitol [extracellular space] <-> D-Mannitol [periplasm]

167. mannitol transport via PEP:Pyr PTS, periplasmatic (MNLptspp)
   D-Mannitol [periplasm] + Phosphoenolpyruvate [cytosol] -> D-Mannitol 1-phosphate [cytosol] + Pyruvate [cytosol]

168. Nitrous oxide diffusion extracellular to periplasm (N2Otex)
   Nitrous oxide [extracellular space] <-> Nitrous oxide [periplasm]

169. Sodium diffusion extracellular to periplasm (NA1tex)
   Sodium [extracellular space] <-> Sodium [periplasm]

170. sodium transport out via proton antiport, periplasmatic (NAt3pp)
   H+ [periplasm] + Sodium [cytosol] -> H+ [cytosol] + Sodium [periplasm]

171. Transport of Ammonium ion, periplasmatic (NH4tbpp)
   Ammonium [periplasm] <-> Ammonium [cytosol]

172. Ammonium diffusion extracellular to periplasm (NH4tex)
   Ammonium [extracellular space] <-> Ammonium [periplasm]

173. NMN diffusion extracellular to periplasm (NMNtex)
   NMN [extracellular space] <-> NMN [periplasm]

174. NMN permease, periplasmatic (NMNPpp)
   NMN [periplasm] -> NMN [cytosol]

175. Nitric oxide diffusion extracellular to periplasm (NOtex)
   Nitric oxide [extracellular space] <-> Nitric oxide [periplasm]

176. O2 transport in via diffusion, periplasmatic (O2t5ipp)
   O2 [periplasm] -> O2 [cytosol]

177. O2 diffusion extracellular to periplasm (O2tex)
   O2 [extracellular space] <-> O2 [periplasm]

178. octadecanoate (n-C18:0) diffusion extracellular to periplasm (OCDCAtex)
   octadecanoate (n-C18:0) [extracellular space] <-> octadecanoate (n-C18:0) [periplasm]

179. Octadecanoate transport via proton symport, periplasmatic (OCDCAt2pp)
   H+ [periplasm] + octadecanoate (n-C18:0) [periplasm] -> H+ [cytosol] + octadecanoate (n-C18:0) [cytosol]

180. Protoheme diffusion extracellular to periplasm (PHEMEtex)
   Protoheme [extracellular space] <-> Protoheme [periplasm]

181. Heme transport via ABC system, periplasmatic (HEMEtipp)
   ATP [cytosol] + H2O [cytosol] + Protoheme [periplasm] -> ADP [cytosol] + H+ [cytosol] + Protoheme [cytosol] + phosphate [cytosol]

182. L-phenylalanine diffusion extracellular to periplasm (PHE_Ltex)
   L-phenylalanine [extracellular space] <-> L-phenylalanine [periplasm]

183. L-phenylalanine reversible transport via proton symport, periplasmatic (PHEt2rpp)
   H+ [periplasm] + L-phenylalanine [periplasm] <-> H+ [cytosol] + L-phenylalanine [cytosol]

184. Transport of Orthophosphate, periplasmatic (PIt6bpp)
   H+ [periplasm] + phosphate [periplasm] <-> H+ [cytosol] + phosphate [cytosol]

185. hydrogenphosphate diffusion extracellular to periplasm (PItex)
   phosphate [extracellular space] <-> phosphate [periplasm]

186. (R)-Pantothenate diffusion extracellular to periplasm (PNTO_Rtex)
   (R)-Pantothenate [extracellular space] <-> (R)-Pantothenate [periplasm]

187. Pantothenate sodium symporter, periplasmatic (PNTOt4pp)
   Sodium [periplasm] + (R)-Pantothenate [periplasm] -> Sodium [cytosol] + (R)-Pantothenate [cytosol]

188. Diphosphate export via proton symport, periplasmatic (PPIt2epp)
   H+ [cytosol] + Diphosphate [cytosol] -> H+ [periplasm] + Diphosphate [periplasm]

189. Diphosphate diffusion extracellular to periplasm (PPItex)
   Diphosphate [extracellular space] <-> Diphosphate [periplasm]

190. Phenylpropanoate diffusion extracellular to periplasm (PPPNtex)
   Phenylpropanoate [extracellular space] <-> Phenylpropanoate [periplasm]

191. 3-phenylpropionate transport via proton symport, reversible, periplasmatic (PPPNt2rpp)
   H+ [periplasm] + Phenylpropanoate [periplasm] <-> H+ [cytosol] + Phenylpropanoate [cytosol]

192. L-proline diffusion extracellular to periplasm (PRO_Ltex)
   L-proline [extracellular space] <-> L-proline [periplasm]

193. proline transporter, periplasmatic (PROt4rpp)
   Sodium [periplasm] + L-proline [periplasm] <-> Sodium [cytosol] + L-proline [cytosol]

194. Putrescine diffusion extracellular to periplasm (PTRCtex)
   Putrescine [extracellular space] <-> Putrescine [periplasm]

195. Putrescine-ABC transport, periplasmatic (PTRCabcpp), EC 3.6.3.31
   ATP [cytosol] + H2O [cytosol] + Putrescine [periplasm] -> ADP [cytosol] + H+ [cytosol] + phosphate [cytosol] + Putrescine [cytosol]

196. Raffinose diffusion extracellular to periplasm (RAFFINtex)
   Raffinose [extracellular space] <-> Raffinose [periplasm]

197. raffinose transport via ABC system (import), periplasmatic (RAFFabcpp)
   ATP [cytosol] + H2O [cytosol] + Raffinose [periplasm] -> ADP [cytosol] + H+ [cytosol] + phosphate [cytosol] + Raffinose [cytosol]

198. Salicin diffusion extracellular to periplasm (SALCNtex)
   Salicin [extracellular space] <-> Salicin [periplasm]

199. salicin transport via PEP:Pyr PTS, periplasmatic (SALCptspp)
   Phosphoenolpyruvate [cytosol] + Salicin [periplasm] -> Pyruvate [cytosol] + Salicin 6-phosphate [cytosol]

200. D-glucitol diffusion extracellular to periplasm (SBT_Dtex)
   D-glucitol [extracellular space] <-> D-glucitol [periplasm]

201. D sorbitol transport via PEPPyr PTS, periplasmatic (SBTptspp)
   Phosphoenolpyruvate [cytosol] + D-glucitol [periplasm] -> Pyruvate [cytosol] + D-Sorbitol 6-phosphate [cytosol]

202. L-serine diffusion extracellular to periplasm (SER_Ltex)
   L-serine [extracellular space] <-> L-serine [periplasm]

203. L-serine reversible transport via proton symport, periplasmatic (SERt2rpp)
   H+ [periplasm] + L-serine [periplasm] <-> H+ [cytosol] + L-serine [cytosol]

204. Siroheme diffusion extracellular to periplasm (SHEMEtex)
   Siroheme [extracellular space] <-> Siroheme [periplasm]

205. Siroheme transport via ABC system, periplasmatic (SHEMEabcpp)
   ATP [cytosol] + H2O [cytosol] + Siroheme [periplasm] -> ADP [cytosol] + H+ [cytosol] + phosphate [cytosol] + Siroheme [cytosol]

206. sulfate diffusion extracellular to periplasm (SO4tex)
   sulfate [extracellular space] <-> sulfate [periplasm]

207. sulfate transport via ABC system, periplasmatic (SULabcpp), EC 3.6.3.25
   ATP [cytosol] + H2O [cytosol] + sulfate [periplasm] -> ADP [cytosol] + H+ [cytosol] + phosphate [cytosol] + sulfate [cytosol]

208. Spermidine diffusion extracellular to periplasm (SPMDtex)
   Spermidine [extracellular space] <-> Spermidine [periplasm]

209. spermidine transport via ABC system, periplasmatic (SPMDabcpp), EC 3.6.3.31
   ATP [cytosol] + H2O [cytosol] + Spermidine [periplasm] -> ADP [cytosol] + H+ [cytosol] + phosphate [cytosol] + Spermidine [cytosol]

210. Succinate diffusion extracellular to periplasm (SUCCtex)
   Succinate [extracellular space] <-> Succinate [periplasm]

211. Succintate transport via proton symport (3 H), periplasmatic (SUCCt2_3pp)
   3 H+ [periplasm] + Succinate [periplasm] -> 3 H+ [cytosol] + Succinate [cytosol]

212. succinate transport via proton symport, periplasmatic (SUCCt2rpp)
   H+ [periplasm] + Succinate [periplasm] <-> H+ [cytosol] + Succinate [cytosol]

213. Sucrose diffusion extracellular to periplasm (SUCRtex)
   Sucrose [extracellular space] <-> Sucrose [periplasm]

214. sucrose transport via PEP:Pyr PTS, periplasmatic (SUCptspp)
   Phosphoenolpyruvate [cytosol] + Sucrose [periplasm] -> Pyruvate [cytosol] + Sucrose 6-phosphate [cytosol]

215. Thiamin diffusion extracellular to periplasm (THMtex)
   Thiamin [extracellular space] <-> Thiamin [periplasm]

216. thiamine transport via ABC system, periplasmatic (THMabcpp)
   ATP [cytosol] + H2O [cytosol] + Thiamin [periplasm] -> ADP [cytosol] + H+ [cytosol] + phosphate [cytosol] + Thiamin [cytosol]

217. Trimethylamine N-oxide diffusion extracellular to periplasm (TMAOtex)
   Trimethylamine N-oxide [extracellular space] <-> Trimethylamine N-oxide [periplasm]

218. trimethylamine diffusion extracellular to periplasm (TMAtex)
   trimethylamine [extracellular space] <-> trimethylamine [periplasm]

219. Trehalose diffusion extracellular to periplasm (TREtex)
   Trehalose [extracellular space] <-> Trehalose [periplasm]

220. trehalose transport via PEP:Pyr PTS, periplasmatic (TREptspp), EC 2.7.1.69
   Phosphoenolpyruvate [cytosol] + Trehalose [periplasm] -> Pyruvate [cytosol] + alpha,alpha-Trehalose 6-phosphate [cytosol]

221. L-tryptophan diffusion extracellular to periplasm (TRP_Ltex)
   L-tryptophan [extracellular space] <-> L-tryptophan [periplasm]

222. L-tryptophan reversible transport via proton symport, periplasmatic (TRPt2rpp)
   H+ [periplasm] + L-tryptophan [periplasm] <-> H+ [cytosol] + L-tryptophan [cytosol]

223. thiosulfate(2-) diffusion extracellular to periplasm (TSULtex)
   thiosulfate(2-) [extracellular space] <-> thiosulfate(2-) [periplasm]

224. thiosulfate transport via ABC system, periplasmatic (TSULabcpp), EC 3.6.3.25
   ATP [cytosol] + H2O [cytosol] + thiosulfate(2-) [periplasm] -> ADP [cytosol] + H+ [cytosol] + phosphate [cytosol] + thiosulfate(2-) [cytosol]

225. tetradecanoate (n-C14:0) diffusion extracellular to periplasm (TTDCAtex)
   tetradecanoate (n-C14:0) [extracellular space] <-> tetradecanoate (n-C14:0) [periplasm]

226. Tetradecanoate transport via proton symport, periplasmatic (TTDCAt2pp)
   H+ [periplasm] + tetradecanoate (n-C14:0) [periplasm] -> H+ [cytosol] + tetradecanoate (n-C14:0) [cytosol]

227. L-tyrosine diffusion extracellular to periplasm (TYR_Ltex)
   L-tyrosine [extracellular space] <-> L-tyrosine [periplasm]

228. L-tyrosine reversible transport via proton symport, periplasmatic (TYRt2rpp)
   H+ [periplasm] + L-tyrosine [periplasm] <-> H+ [cytosol] + L-tyrosine [cytosol]

229. uracil diffusion extracellular to periplasm (URAtex)
   uracil [extracellular space] <-> uracil [periplasm]

230. uracil transport in via proton symport, periplasmatic (URAt2pp)
   H+ [periplasm] + uracil [periplasm] -> H+ [cytosol] + uracil [cytosol]

231. L-valine diffusion extracellular to periplasm (VAL_Ltex)
   L-valine [extracellular space] <-> L-valine [periplasm]

232. L-valine reversible transport via proton symport, periplasmatic (VALt2rpp)
   H+ [periplasm] + L-valine [periplasm] <-> H+ [cytosol] + L-valine [cytosol]

233. Xanthine diffusion extracellular to periplasm (XANtex)
   Xanthine [extracellular space] <-> Xanthine [periplasm]

234. xanthine transport in via proton symport, periplasmatic (XANt2pp)
   H+ [periplasm] + Xanthine [periplasm] -> H+ [cytosol] + Xanthine [cytosol]